AGORA2 Prevotella bryantii C21a: Fatty acid synthesis
Organism: Prevotella bryantii C21a
108 reactions and 18 genes.
Reactions are grouped by the subsystem they have in other AGORA2 strains.

1. 10-methyl-undecanoyl-ACPmalonyl-[acyl-carrier-protein] C-acyltransferase (decarboxylating), EC 2.3.1.41
   10-methyl-undecanoyl-ACP + H+ + Malonyl-[acyl-carrier protein] => 12-methyl-3-oxo-tridecanoyl-ACP + acyl carrier protein + CO2  (cytoplasm)
   Genes: (g.208709.CDS.2431 or g.208709.CDS.1679) and g.208709.CDS.1812

2. 12-methyl-3-oxo-tridecanoyl-ACPNADP+ oxidoreductase, EC 1.1.1.100
   12-methyl-3-oxo-tridecanoyl-ACP + H+ + NADPH <=> 12-methyl-3-hydroxy-tridecanoyl-ACP + NADP+  (cytoplasm)
   Genes: g.208709.CDS.383 or g.208709.CDS.2323 or g.208709.CDS.611 or g.208709.CDS.1768

3. 12-methyl-3-hydroxy-tridecanoyl-ACP hydro-lyase, EC 4.2.1.59
   12-methyl-3-hydroxy-tridecanoyl-ACP => 12-methyl-trans-tridec-2-enoyl-ACP + H2O  (cytoplasm)
   Genes: g.208709.CDS.805

4. 12-methyl-tridecanoyl-ACPmalonyl-[acyl-carrier-protein] C-acyltransferase (decarboxylating), EC 2.3.1.41
   12-methyl-tridecanoyl-ACP + H+ + Malonyl-[acyl-carrier protein] => 14-methyl-3-oxo-pentadecanoyl-ACP + acyl carrier protein + CO2  (cytoplasm)
   Genes: g.208709.CDS.1812 and (g.208709.CDS.2431 or g.208709.CDS.1679)

5. 14-methyl-3-oxo-pentadecanoyl-ACPNADP+ oxidoreductase, EC 1.1.1.100
   14-methyl-3-oxo-pentadecanoyl-ACP + H+ + NADPH <=> 14-methyl-3-hydroxy-pentadecanoyl-ACP + NADP+  (cytoplasm)
   Genes: g.208709.CDS.383 or g.208709.CDS.2323 or g.208709.CDS.611 or g.208709.CDS.1768

6. 14-methyl-3-hydroxy-pentadecanoyl-ACP hydro-lyase, EC 4.2.1.59
   14-methyl-3-hydroxy-pentadecanoyl-ACP => 14-methyl-trans-pentadec-2-enoyl-ACP + H2O  (cytoplasm)
   Genes: g.208709.CDS.805

7. 3-oxoacyl-[acyl-carrier-protein] synthase (n-C16:0), EC 2.3.1.41
   H+ + Malonyl-[acyl-carrier protein] + Myristoyl-ACP (n-C14:0ACP) => 3-Oxohexadecanoyl-[acyl-carrier protein] + acyl carrier protein + CO2  (cytoplasm)
   Genes: (g.208709.CDS.1812 and (g.208709.CDS.1679 or g.208709.CDS.2431)) or g.208709.CDS.2535 or g.208709.CDS.1993 or g.208709.CDS.2122

8. 3-oxoacyl-[acyl-carrier-protein] reductase (n-C16:0), EC 1.1.1.100
   3-Oxohexadecanoyl-[acyl-carrier protein] + H+ + NADPH <=> R-3-hydroxypalmitoyl-[acyl-carrier protein] + NADP+  (cytoplasm)
   Genes: g.208709.CDS.383 or g.208709.CDS.2323 or g.208709.CDS.611 or g.208709.CDS.1768

9. 3-hydroxyacyl-[acyl-carrier-protein] dehydratase (n-C16:0), EC 4.2.1.59
   R-3-hydroxypalmitoyl-[acyl-carrier protein] => H2O + trans-Hexadec-2-enoyl-[acyl-carrier protein]  (cytoplasm)
   Genes: g.208709.CDS.805

10. 3-oxoacyl-[acyl-carrier-protein] synthase (n-C18:0), EC 2.3.1.41
   H+ + Malonyl-[acyl-carrier protein] + Palmitoyl-ACP (n-C16:0ACP) => 3-Oxooctadecanoyl-[acyl-carrier protein] + acyl carrier protein + CO2  (cytoplasm)
   Genes: g.208709.CDS.1812 and (g.208709.CDS.1679 or g.208709.CDS.2431)

11. 3-oxoacyl-[acyl-carrier-protein] reductase (n-C18:0), EC 1.1.1.100
   3-Oxooctadecanoyl-[acyl-carrier protein] + H+ + NADPH <=> (R)-3-Hydroxyoctadecanoyl-[acyl-carrier protein] + NADP+  (cytoplasm)
   Genes: g.208709.CDS.1768 or g.208709.CDS.611 or g.208709.CDS.2323 or g.208709.CDS.383

12. 3-hydroxyacyl-[acyl-carrier-protein] dehydratase (n-C18:0), EC 4.2.1.59
   (R)-3-Hydroxyoctadecanoyl-[acyl-carrier protein] => H2O + trans-octadec-2-enoyl-[acyl-carrier protein]  (cytoplasm)
   Genes: g.208709.CDS.805

13. 2-methylpropionyl-ACPmalonyl-[acyl-carrier-protein] C-acyltransferase (decarboxylating), EC 2.3.1.41
   2-methylpropionyl-ACP,isobutyryl-ACP + H+ + Malonyl-[acyl-carrier protein] => 4-methyl-3-oxo-pentanoyl-ACP + acyl carrier protein + CO2  (cytoplasm)
   Genes: (g.208709.CDS.2431 or g.208709.CDS.1679) and g.208709.CDS.1812

14. 4-methyl-3-oxo-pentanoyl-ACPNADP+ oxidoreductase, EC 1.1.1.100
   4-methyl-3-oxo-pentanoyl-ACP + H+ + NADPH <=> 4-methyl-3-hydroxy-pentanoyl-ACP + NADP+  (cytoplasm)
   Genes: g.208709.CDS.1768 or g.208709.CDS.611 or g.208709.CDS.2323 or g.208709.CDS.383

15. 4-methyl-3-hydroxy-pentanoyl-ACP hydro-lyase, EC 4.2.1.59
   4-methyl-3-hydroxy-pentanoyl-ACP => 4-methyl-trans-pent-2-enoyl-ACP + H2O  (cytoplasm)
   Genes: g.208709.CDS.805

16. 3-methylbutanoyl-ACPmalonyl-[acyl-carrier-protein] C-acyltransferase (decarboxylating), EC 2.3.1.41
   3-methylbutanoyl-ACP,isovaleryl-ACP + H+ + Malonyl-[acyl-carrier protein] => 5-methyl-3-oxo-hexanoyl-ACP + acyl carrier protein + CO2  (cytoplasm)
   Genes: (g.208709.CDS.1679 or g.208709.CDS.2431) and g.208709.CDS.1812

17. 5-methyl-3-oxo-hexanoyl-ACPNADP+ oxidoreductase, EC 1.1.1.100
   5-methyl-3-oxo-hexanoyl-ACP + H+ + NADPH <=> 5-methyl-3-hydroxy-hexanoyl-ACP + NADP+  (cytoplasm)
   Genes: g.208709.CDS.611 or g.208709.CDS.1768 or g.208709.CDS.383 or g.208709.CDS.2323

18. 5-methyl-3-hydroxy-hexanoyl-ACP hydro-lyase, EC 4.2.1.59
   5-methyl-3-hydroxy-hexanoyl-ACP => 5-methyl-trans-hex-2-enoyl-ACP + H2O  (cytoplasm)
   Genes: g.208709.CDS.805

19. 5-methyl-trans-hex-2-enoyl-ACPNAD+ oxidoreductase (A-specific), EC 1.3.1.9
   5-methyl-trans-hex-2-enoyl-ACP + H+ + NADH => 5-methyl-hexanoyl-ACP + NAD+  (cytoplasm)

20. 5-methyl-hexanoyl-ACPmalonyl-[acyl-carrier-protein] C-acyltransferase (decarboxylating), EC 2.3.1.41
   5-methyl-hexanoyl-ACP + H+ + Malonyl-[acyl-carrier protein] => 7-methyl-3-oxo-octanoyl-ACP + acyl carrier protein + CO2  (cytoplasm)
   Genes: g.208709.CDS.1812 and (g.208709.CDS.1679 or g.208709.CDS.2431)

21. 7-methyl-3-oxo-octanoyl-ACPNADP+ oxidoreductase, EC 1.1.1.100
   7-methyl-3-oxo-octanoyl-ACP + H+ + NADPH <=> 7-methyl-3-hydroxy-octanoyl-ACP + NADP+  (cytoplasm)
   Genes: g.208709.CDS.611 or g.208709.CDS.1768 or g.208709.CDS.383 or g.208709.CDS.2323

22. 7-methyl-3-hydroxy-octanoyl-ACP hydro-lyase, EC 4.2.1.59
   7-methyl-3-hydroxy-octanoyl-ACP => 7-methyl-trans-oct-2-enoyl-ACP + H2O  (cytoplasm)
   Genes: g.208709.CDS.805

23. 7-methyl-trans-oct-2-enoyl-ACPNAD+ oxidoreductase (A-specific), EC 1.3.1.9
   7-methyl-trans-oct-2-enoyl-ACP + H+ + NADH => 7-methyl-octanoyl-ACP + NAD+  (cytoplasm)

24. 7-methyl-octanoyl-ACPmalonyl-[acyl-carrier-protein] C-acyltransferase (decarboxylating), EC 2.3.1.41
   7-methyl-octanoyl-ACP + H+ + Malonyl-[acyl-carrier protein] => 9-methyl-3-oxo-decanoyl-ACP + acyl carrier protein + CO2  (cytoplasm)
   Genes: g.208709.CDS.1812 and (g.208709.CDS.2431 or g.208709.CDS.1679)

25. 9-methyl-3-oxo-decanoyl-ACPNADP+ oxidoreductase, EC 1.1.1.100
   9-methyl-3-oxo-decanoyl-ACP + H+ + NADPH <=> 9-methyl-3-hydroxy-decanoyl-ACP + NADP+  (cytoplasm)
   Genes: g.208709.CDS.611 or g.208709.CDS.1768 or g.208709.CDS.383 or g.208709.CDS.2323

26. 9-methyl-3-hydroxy-decanoyl-ACP hydro-lyase, EC 4.2.1.59
   9-methyl-3-hydroxy-decanoyl-ACP => 9-methyl-trans-dec-2-enoyl-ACP + H2O  (cytoplasm)
   Genes: g.208709.CDS.805

27. 9-methyl-trans-dec-2-enoyl-ACPNAD+ oxidoreductase (A-specific), EC 1.3.1.9
   9-methyl-trans-dec-2-enoyl-ACP + H+ + NADH => 9-methyl-decanoyl-ACP + NAD+  (cytoplasm)

28. 9-methyl-decanoyl-ACPmalonyl-[acyl-carrier-protein] C-acyltransferase (decarboxylating), EC 2.3.1.41
   9-methyl-decanoyl-ACP + H+ + Malonyl-[acyl-carrier protein] => 11-methyl-3-oxo-dodecanoyl-ACP + acyl carrier protein + CO2  (cytoplasm)
   Genes: (g.208709.CDS.1679 or g.208709.CDS.2431) and g.208709.CDS.1812

29. 11-methyl-3-oxo-dodecanoyl-ACPNADP+ oxidoreductase, EC 1.1.1.100
   11-methyl-3-oxo-dodecanoyl-ACP + H+ + NADPH <=> 11-methyl-3-hydroxy-dodecanoyl-ACP + NADP+  (cytoplasm)
   Genes: g.208709.CDS.2323 or g.208709.CDS.383 or g.208709.CDS.1768 or g.208709.CDS.611

30. 11-methyl-3-hydroxy-dodecanoyl-ACP hydro-lyase, EC 4.2.1.59
   11-methyl-3-hydroxy-dodecanoyl-ACP => 11-methyl-trans-dodec-2-enoyl-ACP + H2O  (cytoplasm)
   Genes: g.208709.CDS.805

31. 11-methyl-trans-dodec-2-enoyl-ACPNAD+ oxidoreductase (A-specific), EC 1.3.1.9
   11-methyl-trans-dodec-2-enoyl-ACP + H+ + NADH => 11-methyl-dodecanoyl-ACP + NAD+  (cytoplasm)

32. 11-methyl-dodecanoyl-ACPmalonyl-[acyl-carrier-protein] C-acyltransferase (decarboxylating), EC 2.3.1.41
   11-methyl-dodecanoyl-ACP + H+ + Malonyl-[acyl-carrier protein] => 13-methyl-3-oxo-tetra-decanoyl-ACP + acyl carrier protein + CO2  (cytoplasm)
   Genes: (g.208709.CDS.2431 or g.208709.CDS.1679) and g.208709.CDS.1812

33. 13-methyl-3-oxo-tetra-decanoyl-ACPNADP+ oxidoreductase, EC 1.1.1.100
   13-methyl-3-oxo-tetra-decanoyl-ACP + H+ + NADPH <=> 13-methyl-3-hydroxy-tetra-decanoyl-ACP + NADP+  (cytoplasm)
   Genes: g.208709.CDS.383 or g.208709.CDS.2323 or g.208709.CDS.611 or g.208709.CDS.1768

34. 13-methyl-3-hydroxy-tetra-decanoyl-ACP hydro-lyase, EC 4.2.1.59
   13-methyl-3-hydroxy-tetra-decanoyl-ACP => 13-methyl-trans-tetra-dec-2-enoyl-ACP + H2O  (cytoplasm)
   Genes: g.208709.CDS.805

35. 13-methyl-trans-tetra-dec-2-enoyl-ACPNAD+ oxidoreductase (A-specific), EC 1.3.1.9
   13-methyl-trans-tetra-dec-2-enoyl-ACP + H+ + NADH => 13-methyl-tetra-decanoyl-ACP + NAD+  (cytoplasm)

36. 13-methyl-tetra-decanoyl-ACPmalonyl-[acyl-carrier-protein] C-acyltransferase (decarboxylating), EC 2.3.1.41
   13-methyl-tetra-decanoyl-ACP + H+ + Malonyl-[acyl-carrier protein] => 15-methyl-3-oxo-hexa-decanoyl-ACP + acyl carrier protein + CO2  (cytoplasm)
   Genes: (g.208709.CDS.2431 or g.208709.CDS.1679) and g.208709.CDS.1812

37. 15-methyl-3-oxo-hexa-decanoyl-ACPNADP+ oxidoreductase, EC 1.1.1.100
   15-methyl-3-oxo-hexa-decanoyl-ACP + H+ + NADPH <=> 15-methyl-3-hydroxy-hexa-decanoyl-ACP + NADP+  (cytoplasm)
   Genes: g.208709.CDS.2323 or g.208709.CDS.383 or g.208709.CDS.1768 or g.208709.CDS.611

38. 15-methyl-3-hydroxy-hexa-decanoyl-ACP hydro-lyase, EC 4.2.1.59
   15-methyl-3-hydroxy-hexa-decanoyl-ACP => 15-methyl-trans-hexa-dec-2-enoyl-ACP + H2O  (cytoplasm)
   Genes: g.208709.CDS.805

39. 15-methyl-trans-hexa-dec-2-enoyl-ACPNAD+ oxidoreductase (A-specific), EC 1.3.1.9
   15-methyl-trans-hexa-dec-2-enoyl-ACP + H+ + NADH => 15-methyl-hexa-decanoyl-ACP + NAD+  (cytoplasm)

40. 4-methyl-3-oxo-hexanoyl-ACPmalonyl-[acyl-carrier-protein] C-acyltransferase (decarboxylating), EC 2.3.1.41
   2-methylbutanoyl-ACP,2-methylbutyryl-ACP + H+ + Malonyl-[acyl-carrier protein] => 4-methyl-3-oxo-hexanoyl-ACP + acyl carrier protein + CO2  (cytoplasm)
   Genes: (g.208709.CDS.2431 or g.208709.CDS.1679) and g.208709.CDS.1812

41. 4-methyl-3-oxo-hexanoyl-ACPNADP+ oxidoreductase, EC 1.1.1.100
   4-methyl-3-oxo-hexanoyl-ACP + H+ + NADPH <=> 4-methyl-3-hydroxy-hexanoyl-ACP + NADP+  (cytoplasm)
   Genes: g.208709.CDS.2323 or g.208709.CDS.383 or g.208709.CDS.1768 or g.208709.CDS.611

42. 4-methyl-3-hydroxy-hexanoyl-ACP hydro-lyase, EC 4.2.1.59
   4-methyl-3-hydroxy-hexanoyl-ACP => 4-methyl-trans-hex-2-enoyl-ACP + H2O  (cytoplasm)
   Genes: g.208709.CDS.805

43. 4-methyl-trans-hex-2-enoyl-ACPNAD+ oxidoreductase (A-specific), EC 1.3.1.9
   4-methyl-trans-hex-2-enoyl-ACP + H+ + NADH => 4-methyl-hexanoyl-ACP + NAD+  (cytoplasm)

44. 4-methyl-hexanoyl-ACPmalonyl-[acyl-carrier-protein] C-acyltransferase (decarboxylating), EC 2.3.1.41
   4-methyl-hexanoyl-ACP + H+ + Malonyl-[acyl-carrier protein] => 6-methyl-3-oxo-octanoyl-ACP + acyl carrier protein + CO2  (cytoplasm)
   Genes: g.208709.CDS.1812 and (g.208709.CDS.1679 or g.208709.CDS.2431)

45. 6-methyl-3-oxo-octanoyl-ACPNADP+ oxidoreductase, EC 1.1.1.100
   6-methyl-3-oxo-octanoyl-ACP + H+ + NADPH <=> 6-methyl-3-hydroxy-octanoyl-ACP + NADP+  (cytoplasm)
   Genes: g.208709.CDS.383 or g.208709.CDS.2323 or g.208709.CDS.611 or g.208709.CDS.1768

46. 6-methyl-3-hydroxy-octanoyl-ACP hydro-lyase, EC 4.2.1.59
   6-methyl-3-hydroxy-octanoyl-ACP => 6-methyl-trans-oct-2-enoyl-ACP + H2O  (cytoplasm)
   Genes: g.208709.CDS.805

47. 6-methyl-trans-oct-2-enoyl-ACPNAD+ oxidoreductase (A-specific), EC 1.3.1.9
   6-methyl-trans-oct-2-enoyl-ACP + H+ + NADH => 6-methyl-octanoyl-ACP + NAD+  (cytoplasm)

48. 6-methyl-octanoyl-ACPmalonyl-[acyl-carrier-protein] C-acyltransferase (decarboxylating), EC 2.3.1.41
   6-methyl-octanoyl-ACP + H+ + Malonyl-[acyl-carrier protein] => 8-methyl-3-oxo-decanoyl-ACP + acyl carrier protein + CO2  (cytoplasm)
   Genes: g.208709.CDS.1812 and (g.208709.CDS.1679 or g.208709.CDS.2431)

49. 8-methyl-3-oxo-decanoyl-ACPNADP+ oxidoreductase, EC 1.1.1.100
   8-methyl-3-oxo-decanoyl-ACP + H+ + NADPH <=> 8-methyl-3-hydroxy-decanoyl-ACP + NADP+  (cytoplasm)
   Genes: g.208709.CDS.383 or g.208709.CDS.2323 or g.208709.CDS.611 or g.208709.CDS.1768

50. 8-methyl-3-hydroxy-decanoyl-ACP hydro-lyase, EC 4.2.1.59
   8-methyl-3-hydroxy-decanoyl-ACP => 8-methyl-trans-dec-2-enoyl-ACP + H2O  (cytoplasm)
   Genes: g.208709.CDS.805

51. 8-methyl-trans-dec-2-enoyl-ACPNAD+ oxidoreductase (A-specific), EC 1.3.1.9
   8-methyl-trans-dec-2-enoyl-ACP + H+ + NADH => 8-methyl-decanoyl-ACP + NAD+  (cytoplasm)

52. 8-methyl-decanoyl-ACPmalonyl-[acyl-carrier-protein] C-acyltransferase (decarboxylating), EC 2.3.1.41
   8-methyl-decanoyl-ACP + H+ + Malonyl-[acyl-carrier protein] => 10-methyl-3-oxo-dodecanoyl-ACP + acyl carrier protein + CO2  (cytoplasm)
   Genes: g.208709.CDS.1812 and (g.208709.CDS.1679 or g.208709.CDS.2431)

53. 10-methyl-3-oxo-dodecanoyl-ACPNADP+ oxidoreductase, EC 1.1.1.100
   10-methyl-3-oxo-dodecanoyl-ACP + H+ + NADPH <=> 10-methyl-3-hydroxy-dodecanoyl-ACP + NADP+  (cytoplasm)
   Genes: g.208709.CDS.383 or g.208709.CDS.2323 or g.208709.CDS.611 or g.208709.CDS.1768

54. 10-methyl-3-hydroxy-dodecanoyl-ACP hydro-lyase, EC 4.2.1.59
   10-methyl-3-hydroxy-dodecanoyl-ACP => 10-methyl-trans-dodec-2-enoyl-ACP + H2O  (cytoplasm)
   Genes: g.208709.CDS.805

55. 10-methyl-trans-dodec-2-enoyl-ACPNAD+ oxidoreductase (A-specific), EC 1.3.1.9
   10-methyl-trans-dodec-2-enoyl-ACP + H+ + NADH => 10-methyl-dodecanoyl-ACP + NAD+  (cytoplasm)

56. 10-methyl-dodecanoyl-ACPmalonyl-[acyl-carrier-protein] C-acyltransferase (decarboxylating), EC 2.3.1.41
   10-methyl-dodecanoyl-ACP + H+ + Malonyl-[acyl-carrier protein] => 12-methyl-3-oxo-tetra-decanoyl-ACP + acyl carrier protein + CO2  (cytoplasm)
   Genes: (g.208709.CDS.2431 or g.208709.CDS.1679) and g.208709.CDS.1812

57. 12-methyl-3-oxo-tetra-decanoyl-ACPNADP+ oxidoreductase, EC 1.1.1.100
   12-methyl-3-oxo-tetra-decanoyl-ACP + H+ + NADPH <=> 12-methyl-3-hydroxy-tetra-decanoyl-ACP + NADP+  (cytoplasm)
   Genes: g.208709.CDS.1768 or g.208709.CDS.611 or g.208709.CDS.2323 or g.208709.CDS.383

58. 12-methyl-3-hydroxy-tetra-decanoyl-ACP hydro-lyase, EC 4.2.1.59
   12-methyl-3-hydroxy-tetra-decanoyl-ACP => 12-methyl-trans-tetra-dec-2-enoyl-ACP + H2O  (cytoplasm)
   Genes: g.208709.CDS.805

59. 12-methyl-trans-tetra-dec-2-enoyl-ACPNAD+ oxidoreductase (A-specific), EC 1.3.1.9
   12-methyl-trans-tetra-dec-2-enoyl-ACP + H+ + NADH => 12-methyl-tetra-decanoyl-ACP + NAD+  (cytoplasm)

60. 12-methyl-tetra-decanoyl-ACPmalonyl-[acyl-carrier-protein] C-acyltransferase (decarboxylating), EC 2.3.1.41
   12-methyl-tetra-decanoyl-ACP + H+ + Malonyl-[acyl-carrier protein] => 14-methyl-3-oxo-hexa-decanoyl-ACP + acyl carrier protein + CO2  (cytoplasm)
   Genes: (g.208709.CDS.2431 or g.208709.CDS.1679) and g.208709.CDS.1812

61. 14-methyl-3-oxo-hexa-decanoyl-ACPNADP+ oxidoreductase, EC 1.1.1.100
   14-methyl-3-oxo-hexa-decanoyl-ACP + H+ + NADPH <=> 14-methyl-3-hydroxy-hexa-decanoyl-ACP + NADP+  (cytoplasm)
   Genes: g.208709.CDS.1768 or g.208709.CDS.611 or g.208709.CDS.2323 or g.208709.CDS.383

62. 14-methyl-3-hydroxy-hexa-decanoyl-ACP hydro-lyase, EC 4.2.1.59
   14-methyl-3-hydroxy-hexa-decanoyl-ACP => 14-methyl-trans-hexa-dec-2-enoyl-ACP + H2O  (cytoplasm)
   Genes: g.208709.CDS.805

63. 14-methyl-trans-hexa-dec-2-enoyl-ACPNAD+ oxidoreductase (A-specific), EC 1.3.1.9
   14-methyl-trans-hexa-dec-2-enoyl-ACP + H+ + NADH => 14-methyl-hexa-decanoyl-ACP + NAD+  (cytoplasm)

64. 4-methyl-pentanoyl-ACPmalonyl-[acyl-carrier-protein] C-acyltransferase (decarboxylating), EC 2.3.1.41
   4-methyl-pentanoyl-ACP + H+ + Malonyl-[acyl-carrier protein] => 6-methyl-3-oxo-heptanoyl-ACP + acyl carrier protein + CO2  (cytoplasm)
   Genes: g.208709.CDS.1812 and (g.208709.CDS.2431 or g.208709.CDS.1679)

65. 6-methyl-3-oxo-heptanoyl-ACPNADP+ oxidoreductase, EC 1.1.1.100
   6-methyl-3-oxo-heptanoyl-ACP + H+ + NADPH <=> 6-methyl-3-hydroxy-heptanoyl-ACP + NADP+  (cytoplasm)
   Genes: g.208709.CDS.1768 or g.208709.CDS.611 or g.208709.CDS.2323 or g.208709.CDS.383

66. 6-methyl-3-hydroxy-heptanoyl-ACP hydro-lyase, EC 4.2.1.59
   6-methyl-3-hydroxy-heptanoyl-ACP => 6-methyl-trans-hept-2-enoyl-ACP + H2O  (cytoplasm)
   Genes: g.208709.CDS.805

67. 6-methyl-heptanoyl-ACPmalonyl-[acyl-carrier-protein] C-acyltransferase (decarboxylating), EC 2.3.1.41
   6-methyl-heptanoyl-ACP + H+ + Malonyl-[acyl-carrier protein] => 8-methyl-3-oxo-nonanoyl-ACP + acyl carrier protein + CO2  (cytoplasm)
   Genes: (g.208709.CDS.2431 or g.208709.CDS.1679) and g.208709.CDS.1812

68. 8-methyl-3-oxo-nonanoyl-ACPNADP+ oxidoreductase, EC 1.1.1.100
   8-methyl-3-oxo-nonanoyl-ACP + H+ + NADPH <=> 8-methyl-3-hydroxy-nonanoyl-ACP + NADP+  (cytoplasm)
   Genes: g.208709.CDS.2323 or g.208709.CDS.383 or g.208709.CDS.1768 or g.208709.CDS.611

69. 8-methyl-3-hydroxy-nonanoyl-ACP hydro-lyase, EC 4.2.1.59
   8-methyl-3-hydroxy-nonanoyl-ACP => 8-methyl-trans-non-2-enoyl-ACP + H2O  (cytoplasm)
   Genes: g.208709.CDS.805

70. 8-methyl-nonanoyl-ACPmalonyl-[acyl-carrier-protein] C-acyltransferase (decarboxylating), EC 2.3.1.41
   8-methyl-nonanoyl-ACP + H+ + Malonyl-[acyl-carrier protein] => 10-methyl-3-oxo-undecanoyl-ACP + acyl carrier protein + CO2  (cytoplasm)
   Genes: (g.208709.CDS.2431 or g.208709.CDS.1679) and g.208709.CDS.1812

71. 10-methyl-3-oxo-undecanoyl-ACPNADP+ oxidoreductase, EC 1.1.1.100
   10-methyl-3-oxo-undecanoyl-ACP + H+ + NADPH <=> 10-methyl-3-hydroxy-undecanoyl-ACP + NADP+  (cytoplasm)
   Genes: g.208709.CDS.2323 or g.208709.CDS.383 or g.208709.CDS.1768 or g.208709.CDS.611

72. 10-methyl-3-hydroxy-undecanoyl-ACP hydro-lyase, EC 4.2.1.59
   10-methyl-3-hydroxy-undecanoyl-ACP => 10-methyl-trans-undec-2-enoyl-ACP + H2O  (cytoplasm)
   Genes: g.208709.CDS.805

73. enoyl-[acyl-carrier-protein] reductase (NADH) (n-C12:1), EC 1.3.1.9
   H+ + NADH + trans-3-cis-5-dodecenoyl-[acyl-carrier protein] => cis-dodec-5-enoyl-[acyl-carrier protein] (n-C12:1) + NAD+  (cytoplasm)

74. fatty-acid--CoA ligase (tetradecanoate)
   ATP + CoA + tetradecanoate (n-C14:0) <=> AMP + Diphosphate + Tetradecanoyl-CoA (n-C14:0CoA)  (cytoplasm)
   Genes: g.208709.CDS.716 or g.208709.CDS.223 or g.208709.CDS.437 or g.208709.CDS.1689 or g.208709.CDS.407 or g.208709.CDS.73

75. C160 Fatty Acid Activation, EC 6.2.1.3
   ATP + CoA + Hexadecanoate (n-C16:0) => AMP + Palmitoyl-CoA (n-C16:0CoA) + Diphosphate  (cytoplasm)
   Genes: g.208709.CDS.437 or g.208709.CDS.1689 or g.208709.CDS.223 or g.208709.CDS.73 or g.208709.CDS.407 or g.208709.CDS.716

76. Fatty-Acid- Coenzyme A Ligase (Hexadecenoate)
   ATP + CoA + Hexadecenoate (n-C16:1) <=> AMP + Hexadecenoyl-CoA (n-C16:1CoA) + Diphosphate  (cytoplasm)
   Genes: g.208709.CDS.716 or g.208709.CDS.73 or g.208709.CDS.407 or g.208709.CDS.437 or g.208709.CDS.1689 or g.208709.CDS.223

77. C180 Fatty Acid Activation, EC 6.2.1.3
   ATP + CoA + octadecanoate (n-C18:0) => AMP + Diphosphate + Stearoyl-CoA (n-C18:0CoA)  (cytoplasm)
   Genes: g.208709.CDS.716 or g.208709.CDS.407 or g.208709.CDS.73 or g.208709.CDS.223 or g.208709.CDS.1689 or g.208709.CDS.437

78. C181 Fatty Acid Activation, EC 6.2.1.3
   ATP + CoA + octadecenoate (n-C18:1) => AMP + Octadecenoyl-CoA (n-C18:1CoA) + Diphosphate  (cytoplasm)
   Genes: g.208709.CDS.716 or g.208709.CDS.223 or g.208709.CDS.1689 or g.208709.CDS.437 or g.208709.CDS.407 or g.208709.CDS.73

79. fatty-acid--CoA ligase (ANTEISO15), EC 6.2.1.3
   ATP + CoA + Fatty acid (Anteiso-C15:0) <=> fa4coa,Anteiso-C15:0 CoA Anteisopentadecanoyl-CoA + AMP + Diphosphate  (cytoplasm)
   Genes: g.208709.CDS.716 or g.208709.CDS.437 or g.208709.CDS.1689 or g.208709.CDS.223 or g.208709.CDS.73 or g.208709.CDS.407

80. fatty-acid--CoA ligase (ANTEISO17), EC 6.2.1.3
   ATP + CoA + Fatty acid (Anteiso-C17:0) <=> fa12coa,Anteiso-C17:0 CoA Anteisoheptadecanoyl-CoA + AMP + Diphosphate  (cytoplasm)
   Genes: g.208709.CDS.437 or g.208709.CDS.1689 or g.208709.CDS.223 or g.208709.CDS.73 or g.208709.CDS.407 or g.208709.CDS.716

81. fatty-acid--CoA ligase (ISO14), EC 6.2.1.3
   ATP + CoA + Fatty acid (Iso-C14:0) <=> AMP + fa1coa,Iso-C14:0 CoA Isotetradecanoyl-CoA + Diphosphate  (cytoplasm)
   Genes: g.208709.CDS.716 or g.208709.CDS.73 or g.208709.CDS.407 or g.208709.CDS.437 or g.208709.CDS.1689 or g.208709.CDS.223

82. fatty-acid--CoA ligase (ISO15), EC 6.2.1.3
   ATP + CoA + Fatty acid (Iso-C15:0) <=> AMP + fa3coa,Iso-C15:0 CoA Isopentadecanoyl-CoA + Diphosphate  (cytoplasm)
   Genes: g.208709.CDS.716 or g.208709.CDS.1689 or g.208709.CDS.437 or g.208709.CDS.223 or g.208709.CDS.73 or g.208709.CDS.407

83. fatty-acid--CoA ligase (ISO16), EC 6.2.1.3
   ATP + CoA + Fatty acid (iso-C16:0) <=> AMP + fa6coa,Iso-C16:0 CoA Isohexadecanoyl-CoA + Diphosphate  (cytoplasm)
   Genes: g.208709.CDS.716 or g.208709.CDS.407 or g.208709.CDS.73 or g.208709.CDS.223 or g.208709.CDS.437 or g.208709.CDS.1689

84. fatty-acid--CoA ligase (ISO17), EC 6.2.1.3
   ATP + CoA + Fatty acid (Iso-C17:0) <=> AMP + fa11coa, Iso-C17:0 CoA Isoheptadecanoyl-CoA + Diphosphate  (cytoplasm)
   Genes: g.208709.CDS.716 or g.208709.CDS.407 or g.208709.CDS.73 or g.208709.CDS.223 or g.208709.CDS.1689 or g.208709.CDS.437

85. beta-ketoacyl-ACP synthase, EC 2.3.1.41
   Acetyl-ACP + H+ + Malonyl-[acyl-carrier protein] => acyl carrier protein + Acetoacetyl-ACP + CO2  (cytoplasm)
   Genes: (g.208709.CDS.1812 and (g.208709.CDS.2431 or g.208709.CDS.1679)) or g.208709.CDS.1993 or g.208709.CDS.2535 or g.208709.CDS.2122

86. 3-oxoacyl-[acyl-carrier-protein] reductase (n-C4:0), EC 1.1.1.100
   Acetoacetyl-ACP + H+ + NADPH <=> (3R)-3-Hydroxyacyl-[acyl-carrier protein] + NADP+  (cytoplasm)
   Genes: g.208709.CDS.383 or g.208709.CDS.2323 or g.208709.CDS.611 or g.208709.CDS.1768

87. 3-hydroxyacyl-[acyl-carrier-protein] dehydratase (n-C4:0), EC 4.2.1.59
   (3R)-3-Hydroxyacyl-[acyl-carrier protein] => But-2-enoyl-[acyl-carrier protein] + H2O  (cytoplasm)
   Genes: g.208709.CDS.805

88. enoyl-[acyl-carrier-protein] reductase (NADH) (n-C4:0), EC 1.3.1.9
   But-2-enoyl-[acyl-carrier protein] + H+ + NADH => Butyryl-ACP (n-C4:0ACP) + NAD+  (cytoplasm)

89. 3-oxoacyl-[acyl-carrier-protein] synthase (n-C6:0), EC 2.3.1.41
   Butyryl-ACP (n-C4:0ACP) + H+ + Malonyl-[acyl-carrier protein] => 3-Oxohexanoyl-[acyl-carrier protein] + acyl carrier protein + CO2  (cytoplasm)
   Genes: (g.208709.CDS.1812 and (g.208709.CDS.2431 or g.208709.CDS.1679)) or g.208709.CDS.2535 or g.208709.CDS.1993 or g.208709.CDS.2122

90. 3-oxoacyl-[acyl-carrier-protein] reductase (n-C6:0), EC 1.1.1.100
   3-Oxohexanoyl-[acyl-carrier protein] + H+ + NADPH <=> (R)-3-Hydroxyhexanoyl-[acyl-carrier protein] + NADP+  (cytoplasm)
   Genes: g.208709.CDS.611 or g.208709.CDS.1768 or g.208709.CDS.383 or g.208709.CDS.2323

91. 3-hydroxyacyl-[acyl-carrier-protein] dehydratase (n-C6:0), EC 4.2.1.59
   (R)-3-Hydroxyhexanoyl-[acyl-carrier protein] => H2O + trans-Hex-2-enoyl-[acyl-carrier protein]  (cytoplasm)
   Genes: g.208709.CDS.805

92. enoyl-[acyl-carrier-protein] reductase (NADH) (n-C6:0), EC 1.3.1.9
   H+ + NADH + trans-Hex-2-enoyl-[acyl-carrier protein] => Hexanoyl-ACP (n-C6:0ACP) + NAD+  (cytoplasm)

93. 3-oxoacyl-[acyl-carrier-protein] synthase (n-C8:0), EC 2.3.1.41
   H+ + Hexanoyl-ACP (n-C6:0ACP) + Malonyl-[acyl-carrier protein] => 3-Oxooctanoyl-[acyl-carrier protein] + acyl carrier protein + CO2  (cytoplasm)
   Genes: ((g.208709.CDS.1679 or g.208709.CDS.2431) and g.208709.CDS.1812) or g.208709.CDS.2535 or g.208709.CDS.1993 or g.208709.CDS.2122

94. 3-oxoacyl-[acyl-carrier-protein] reductase (n-C8:0), EC 1.1.1.100
   3-Oxooctanoyl-[acyl-carrier protein] + H+ + NADPH <=> (R)-3-Hydroxyoctanoyl-[acyl-carrier protein] + NADP+  (cytoplasm)
   Genes: g.208709.CDS.383 or g.208709.CDS.2323 or g.208709.CDS.611 or g.208709.CDS.1768

95. 3-hydroxyacyl-[acyl-carrier-protein] dehydratase (n-C8:0), EC 4.2.1.59
   (R)-3-Hydroxyoctanoyl-[acyl-carrier protein] => H2O + trans-Oct-2-enoyl-[acyl-carrier protein]  (cytoplasm)
   Genes: g.208709.CDS.805

96. enoyl-[acyl-carrier-protein] reductase (NADH) (n-C8:0), EC 1.3.1.9
   H+ + NADH + trans-Oct-2-enoyl-[acyl-carrier protein] => NAD+ + Octanoyl-ACP (n-C8:0ACP)  (cytoplasm)

97. 3-oxoacyl-[acyl-carrier-protein] synthase (n-C10:0), EC 2.3.1.41
   H+ + Malonyl-[acyl-carrier protein] + Octanoyl-ACP (n-C8:0ACP) => 3-Oxodecanoyl-[acyl-carrier protein] + acyl carrier protein + CO2  (cytoplasm)
   Genes: (g.208709.CDS.1812 and (g.208709.CDS.1679 or g.208709.CDS.2431)) or g.208709.CDS.2535 or g.208709.CDS.1993 or g.208709.CDS.2122

98. 3-oxoacyl-[acyl-carrier-protein] reductase (n-C10:0), EC 1.1.1.100
   3-Oxodecanoyl-[acyl-carrier protein] + H+ + NADPH <=> (R)-3-Hydroxydecanoyl-[acyl-carrier protein] + NADP+  (cytoplasm)
   Genes: g.208709.CDS.2323 or g.208709.CDS.383 or g.208709.CDS.1768 or g.208709.CDS.611

99. 3-hydroxyacyl-[acyl-carrier-protein] dehydratase (n-C10:0), EC 4.2.1.59
   (R)-3-Hydroxydecanoyl-[acyl-carrier protein] => H2O + trans-Dec-2-enoyl-[acyl-carrier protein]  (cytoplasm)
   Genes: g.208709.CDS.805

100. enoyl-[acyl-carrier-protein] reductase (NADH) (n-C10:0), EC 1.3.1.9
   H+ + NADH + trans-Dec-2-enoyl-[acyl-carrier protein] => Decanoyl-ACP (n-C10:0ACP) + NAD+  (cytoplasm)

101. 3-oxoacyl-[acyl-carrier-protein] synthase (n-C12:0), EC 2.3.1.41
   Decanoyl-ACP (n-C10:0ACP) + H+ + Malonyl-[acyl-carrier protein] => 3-Oxododecanoyl-[acyl-carrier protein] + acyl carrier protein + CO2  (cytoplasm)
   Genes: (g.208709.CDS.1812 and (g.208709.CDS.1679 or g.208709.CDS.2431)) or g.208709.CDS.2535 or g.208709.CDS.1993 or g.208709.CDS.2122

102. 3-oxoacyl-[acyl-carrier-protein] reductase (n-C12:0), EC 1.1.1.100
   3-Oxododecanoyl-[acyl-carrier protein] + H+ + NADPH <=> (R)-3-Hydroxydodecanoyl-[acyl-carrier protein] + NADP+  (cytoplasm)
   Genes: g.208709.CDS.383 or g.208709.CDS.2323 or g.208709.CDS.611 or g.208709.CDS.1768

103. 3-hydroxyacyl-[acyl-carrier-protein] dehydratase (n-C12:0), EC 4.2.1.59
   (R)-3-Hydroxydodecanoyl-[acyl-carrier protein] => H2O + trans-Dodec-2-enoyl-[acyl-carrier protein]  (cytoplasm)
   Genes: g.208709.CDS.805

104. enoyl-[acyl-carrier-protein] reductase (NADH) (n-C12:0), EC 1.3.1.9
   H+ + NADH + trans-Dodec-2-enoyl-[acyl-carrier protein] => Dodecanoyl-ACP (n-C12:0ACP) + NAD+  (cytoplasm)

105. 3-oxoacyl-[acyl-carrier-protein] synthase (n-C14:0), EC 2.3.1.41
   Dodecanoyl-ACP (n-C12:0ACP) + H+ + Malonyl-[acyl-carrier protein] => 3-Oxotetradecanoyl-[acyl-carrier protein] + acyl carrier protein + CO2  (cytoplasm)
   Genes: ((g.208709.CDS.1679 or g.208709.CDS.2431) and g.208709.CDS.1812) or g.208709.CDS.1993 or g.208709.CDS.2535 or g.208709.CDS.2122

106. 3-oxoacyl-[acyl-carrier-protein] reductase (n-C14:0), EC 1.1.1.100
   3-Oxotetradecanoyl-[acyl-carrier protein] + H+ + NADPH <=> (R)-3-Hydroxytetradecanoyl-[acyl-carrier protein] + NADP+  (cytoplasm)
   Genes: g.208709.CDS.611 or g.208709.CDS.1768 or g.208709.CDS.383 or g.208709.CDS.2323

107. 3-hydroxyacyl-[acyl-carrier-protein] dehydratase (n-C14:0), EC 4.2.1.59
   (R)-3-Hydroxytetradecanoyl-[acyl-carrier protein] => H2O + trans-Tetradec-2-enoyl-[acyl-carrier protein]  (cytoplasm)
   Genes: g.208709.CDS.805

108. Palmitoyl Coenzyme A Hydrolase
   arachidyl coenzyme A + H2O <=> arachidate + CoA + H+  (cytoplasm)
   Genes: g.208709.CDS.2196

Genes: g.208709.CDS.805, g.208709.CDS.2323, g.208709.CDS.383, g.208709.CDS.1768, g.208709.CDS.611, g.208709.CDS.1812, g.208709.CDS.1679, g.208709.CDS.2431, g.208709.CDS.2535, g.208709.CDS.1993, g.208709.CDS.2122, g.208709.CDS.716, g.208709.CDS.223, g.208709.CDS.437, g.208709.CDS.1689, g.208709.CDS.407, g.208709.CDS.73, g.208709.CDS.2196